Pathway: Sulfur metabolism - Pseudoalteromonas sp. CF6-2
KEGG pathway pscf00920
Organism: Pseudoalteromonas sp. CF6-2 (Prokaryotes > Bacteria > other Gammaproteobacteria > Pseudoalteromonas)
Derived from the reference map by orthology, which does not show that the pathway is active here.
Only part of this genome's gene assignments is listed here.
Class: Metabolism > Energy metabolism

[Assimilatory sulfate reduction, sulfate => H2S (module M00176, complete in this genome)]
(1) Sulfate <=> Adenylyl sulfate. ATP + Sulfate <=> Diphosphate + Adenylyl sulfate (R00529, EC 2.7.7.4). Catalysed by sulfate adenylyltransferase subunit 1: cysN (L3Q70_15025); sulfate adenylyltransferase subunit 2: cysD (L3Q70_15020).
(2) Adenylyl sulfate => 3'-Phosphoadenylyl sulfate. ATP + Adenylyl sulfate <=> ADP + 3'-Phosphoadenylyl sulfate (R00509, EC 2.7.1.25). Catalysed by adenylylsulfate kinase: cysC (L3Q70_15035).
(3) 3'-Phosphoadenylyl sulfate => Sulfite. Thioredoxin + 3'-Phosphoadenylyl sulfate <=> Thioredoxin disulfide + Sulfite + Adenosine 3',5'-bisphosphate (R02021, EC 1.8.4.8). Catalysed by phosphoadenosine phosphosulfate reductase: L3Q70_00925.
(4) Sulfite <=> Hydrogen sulfide. Hydrogen sulfide + 3 NADP+ + 3 H2O <=> Sulfite + 3 NADPH + 3 H+ (R00858, EC 1.8.1.2). Catalysed by sulfite reductase (NADPH) hemoprotein beta-component: cysI (L3Q70_00920).

[Cysteine biosynthesis, serine => cysteine (module M00021, complete in this genome)]
(1) L-Serine => O-Acetyl-L-serine. L-Serine + Acetyl-CoA <=> O-Acetyl-L-serine + CoA (R00586, EC 2.3.1.30). Catalysed by serine O-acetyltransferase: cysE (L3Q70_12750).
(2) O-Acetyl-L-serine + Hydrogen sulfide => L-Cysteine. O-Acetyl-L-serine + Hydrogen sulfide <=> L-Cysteine + Acetate (R00897, EC 2.5.1.47). Catalysed by cysteine synthase: cysK (L3Q70_06875).

[Further reactions]
* 3'-Phosphoadenylyl sulfate => Adenylyl sulfate. 3'-Phosphoadenylyl sulfate + H2O <=> Adenylyl sulfate + Orthophosphate (R00508, EC 3.1.3.7). Catalysed by 3'(2'), 5'-bisphosphate nucleotidase: cysQ (L3Q70_00730), cysQ (L3Q70_15040).
* O-Succinyl-L-homoserine + Hydrogen sulfide => Succinate + L-Homocysteine. O-Succinyl-L-homoserine + Hydrogen sulfide <=> L-Homocysteine + Succinate (R01288, EC 2.5.1.48). Catalysed by cystathionine gamma-synthase: metB (L3Q70_01980).
* Thiosulfate => Sulfite. Thiosulfate + Cyanide ion <=> Sulfite + Thiocyanate (R01931, EC 2.8.1.1). Catalysed by thiosulfate sulfurtransferase: glpE (L3Q70_13510).
* L-Homoserine => O-Succinyl-L-homoserine. Succinyl-CoA + L-Homoserine <=> CoA + O-Succinyl-L-homoserine (R01777, EC 2.3.1.46). Catalysed by homoserine O-acetyltransferase/O-succinyltransferase: L3Q70_16105; homoserine O-succinyltransferase/O-acetyltransferase: metA (L3Q70_04025).

[Modules complete in this genome]
* Cysteine biosynthesis, serine => cysteine (M00021)
* Assimilatory sulfate reduction, sulfate => H2S (M00176)
